Oxidative phosphorylation - Elizabethkingia anophelis FMS-007
KEGG pathway emn00190
Organism: Elizabethkingia anophelis FMS-007 (Prokaryotes > Bacteria > Bacteroidota > Elizabethkingia)
Projected from a reference pathway through KEGG orthologs, so not all of it need apply to this organism.
Class: Metabolism > Energy metabolism

Reactions
  Succinate + Quinone => Fumarate + Hydroquinone. Quinone + Succinate <=> Hydroquinone + Fumarate (R02164, EC 1.3.5.1). Catalysed by succinate dehydrogenase flavoprotein subunit: sdhA (M876_00555), sdhA (M876_02710); succinate dehydrogenase iron-sulfur subunit: M876_00560, M876_02715; succinate dehydrogenase cytochrome b subunit: M876_00550, M876_02705.
  Ubiquinone + NADH + H+ => Ubiquinol + NAD+. Ubiquinone + NADH + H+ + 4 H+ <=> Ubiquinol + NAD+ + 4 H+ (R11945, EC 7.1.1.2). Catalysed by NADH-quinone oxidoreductase subunit A: M876_02355; NADH-quinone oxidoreductase subunit B: M876_02350; NADH-quinone oxidoreductase subunit C: M876_02345; NADH-quinone oxidoreductase subunit D: M876_02340; NADH-quinone oxidoreductase subunit E: M876_02335; NADH-quinone oxidoreductase subunit F: M876_02330; NADH-quinone oxidoreductase subunit G: M876_02320; NADH-quinone oxidoreductase subunit H: M876_02315; NADH-quinone oxidoreductase subunit I: M876_02310; NADH-quinone oxidoreductase subunit J: M876_02305; NADH-quinone oxidoreductase subunit K: M876_02300; NADH-quinone oxidoreductase subunit L: M876_02295; NADH-quinone oxidoreductase subunit M: M876_02290; NADH-quinone oxidoreductase subunit N: M876_02285.

Other genes on the map
  M876_01760: NADH dehydrogenase [K03885; EC 1.6.5.9]
  M876_03700: bifunctional cbb3-type cytochrome C oxidase subunit I/II [K15862; EC 7.1.1.9]
  M876_16220: bifunctional cbb3-type cytochrome C oxidase subunit I/II [K15862; EC 7.1.1.9]
  M876_03705: cytochrome C [K00406]
  M876_16230: cytochrome C [K00406]
  M876_08725: cytochrome BD ubiquinol oxidase subunit I [K00425; EC 7.1.1.7]
  M876_08730: cytochrome D ubiquinol oxidase subunit II [K00426; EC 7.1.1.7]
  M876_03155: cytochrome C [K08738]
  M876_08795: hypothetical protein [K08738]
  M876_02405: F0F1 ATP synthase subunit alpha [K02111; EC 7.1.2.2, 7.2.2.1]
  M876_10130: F0F1 ATP synthase subunit beta [K02112; EC 7.1.2.2, 7.2.2.1]
  M876_02410: F0F1 ATP synthase subunit gamma [K02115]
  M876_02400: ATP synthase F1 subunit delta [K02113]
  M876_10125: ATPase [K02114]
  M876_02385: ATP synthase F0 subunit A [K02108]
  M876_02395: F0F1 ATP synthase subunit B [K02109]
  M876_02390: ATP synthase F0 subunit C [K02110]
  M876_07125: inorganic pyrophosphatase [K01507; EC 3.6.1.1]
  M876_02135: polyphosphate kinase [K00937; EC 2.7.4.1]

Compounds on the reference map, across all species
H2O; ATP; NAD+; NADH; Oxygen; ADP; Orthophosphate; Diphosphate; Succinate; H+; Fumarate; Triphosphate

Modules complete in this genome
  NADH:quinone oxidoreductase, prokaryotes (M00144)
  F-type ATPase, prokaryotes and chloroplasts (M00157)
